AGORA2 Staphylococcus lugdunensis N920143: Fatty acid biosynthesis
Organism: Staphylococcus lugdunensis N920143
3 reactions and 2 genes.

- 3-Hydroxy-OPC4-CoA + NAD+ <=> 3-Oxo-OPC4-CoA + H+ + NADH in the cytosol. 3-Hydroxy-OPC4-CoA :NAD+ Oxidoreductase, encoded by WP_002478777.1 or SLUG_RS03350.
- 3-Hydroxy-OPC6-CoA + NAD+ <=> 3-Oxo-OPC6-CoA + H+ + NADH in the cytosol. 3-Hydroxy-OPC6-CoA:NAD+ Oxidoreductase, encoded by WP_002478777.1 or SLUG_RS03350.
- 3-Hydroxy-OPC8-CoA + NAD+ <=> 3-Oxo-OPC8-CoA + H+ + NADH in the cytosol. 3-Hydroxy-OPC8-CoA:NAD+ Oxidoreductase, encoded by SLUG_RS03350 or WP_002478777.1.

Genes: WP_002478777.1, SLUG_RS03350